Ubiquinone and other terpenoid-quinone biosynthesis in Corynebacterium pseudotuberculosis 267
Subsystem of Path2Models BMID000000142514, a genome-scale metabolic model of Corynebacterium pseudotuberculosis 267. It holds 12 reactions and 10 genes.
The model assigns no subsystems; reactions are grouped by the KEGG pathway of their KEGG reaction, so a group may be only a fragment of its pathway. Arrows are two-way because the pipeline did not curate directions.

- H2O + 1,4-dihydroxy-2-naphthoyl-CoA(4-) ⇌ H(+) + 4-(2'-carboxyphenyl)-4-oxobutyryl-CoA in the intracellular. 4-(2-carboxyphenyl)-4-oxobutanoyl-CoA dehydratase (cyclizing) (EC 4.1.3.36), encoded by Cp267_0309.
- diphosphate(3-) + AMP + 4-(2'-carboxyphenyl)-4-oxobutyryl-CoA ⇌ CoA + 2-succinatobenzoate + ATP in the intracellular. O-Succinylbenzoate:CoA ligase (AMP-forming) (EC 6.2.1.26), encoded by Cp267_0308.
- 2-succinatobenzoate + H2O ⇌ (1R,6R)-2-(3-carboxylatopropanoyl)-6-hydroxycyclohexa-2,4-diene-1-carboxylate in the intracellular. (1R,6R)-6-hydroxy-2-succinylcyclohexa-2,4-diene-1-carboxylate hydrolyase (2-succinylbenzoate-forming) (EC 4.2.1.113), encoded by Cp267_0311.
- chorismate(2-) ⇌ isochorismate(2-) in the intracellular. chorismate hydroxymutase (EC 5.4.4.2, 5.4.99.6), encoded by Cp267_0938.
- H(+) + 2-oxoglutarate + isochorismate(2-) ⇌ CO(2) + 2-succinyl-5-enolpyruvyl-6-hydroxy-3-cyclohexene-1-carboxylate in the intracellular. 2-succinyl-5-enolpyruvyl-6-hydroxy-3-cyclohexene-1-carboxylate synthase (EC 2.2.1.9), encoded by Cp267_0312.
- 1,4-dihydroxy-2-naphthoate + all-trans-Octaprenyl diphosphate ⇌ diphosphate(3-) + CO(2) + 2-Demethylmenaquinone in the intracellular. all-trans-polyprenyl diphosphate:1,4-dihydroxy-2-naphthoate polyprenyltransferase (EC 2.5.1.74), encoded by Cp267_0307.
- H(+) + S-adenosyl-L-homocysteine + Menaquinone ⇌ S-adenosyl-L-methionine + 2-Demethylmenaquinone in the intracellular. S-adenosyl-L-methione:demethylmenaquinone methyltransferase (EC 2.1.1.163), encoded by Cp267_0315.
- H(+) + Phylloquinone + S-adenosyl-L-homocysteine ⇌ S-adenosyl-L-methionine + demethylphylloquinone in the intracellular. R06859 (EC 2.1.1.163), encoded by Cp267_0315.
- 1,4-dihydroxy-2-naphthoate + Phytyl diphosphate ⇌ diphosphate(3-) + CO(2) + demethylphylloquinone in the intracellular. R06858 (EC 2.5.1.-), encoded by Cp267_0307.
- S-adenosyl-L-homocysteine + 2-Polyprenyl-3-methyl-6-methoxy-1,4-benzoquinone ⇌ S-adenosyl-L-methionine + 2-Polyprenyl-6-methoxy-1,4-benzoquinone in the intracellular. R08774 (EC 2.1.1.201), encoded by Cp267_0315.
- H(+) + S-adenosyl-L-homocysteine + 2-Octaprenyl-3-methyl-6-methoxy-1,4-benzoquinone ⇌ S-adenosyl-L-methionine + 6-methoxy-2-octaprenyl-1,4-benzoquinone in the intracellular. methyltransferase (EC 2.1.1.163, 2.1.1.201), encoded by Cp267_0315.
- 2-oxoglutarate + L-tyrosine zwitterion ⇌ 3-(4-hydroxyphenyl)pyruvate + L-glutamate in the intracellular. L-tyrosine:2-oxoglutarate aminotransferase (EC 2.6.1.1, 2.6.1.5, 2.6.1.57, 2.6.1.9), encoded by Cp267_0130 or Cp267_1416 or Cp267_1555.